Purine synthesis in Mycobacterium abscessus M93
Subsystem of AGORA2 Mycobacterium abscessus M93, a genome-scale metabolic model of Mycobacterium abscessus M93, version 2.01. It holds 12 reactions and 17 genes.
Reactions are grouped by the subsystem they have in other AGORA2 strains.

- N6-(1,2-Dicarboxyethyl)-AMP <-> AMP + Fumarate in the cytoplasm. adenylsuccinate lyase (EC 4.3.2.2), encoded by OUW_RS02300. Rhea 16856; KEGG R01083; MetaNetX MNXR95493.
- (S)-2-[5-Amino-1-(5-phospho-D-ribosyl)imidazole-4-carboxamido]succinate <-> 5-Amino-1-(5-Phospho-D-ribosyl)imidazole-4-carboxamide + Fumarate in the cytoplasm. adenylosuccinate lyase (EC 4.3.2.2), encoded by OUW_RS02300. MetaNetX MNXR95494.
- 10-Formyltetrahydrofolate + 5-Amino-1-(5-Phospho-D-ribosyl)imidazole-4-carboxamide <-> 5-Formamido-1-(5-phospho-D-ribosyl)imidazole-4-carboxamide + 5,6,7,8-Tetrahydrofolate in the cytoplasm. Phosphoribosylaminoimidazolecarboxamide Formyltransferase (EC 2.1.2.3), encoded by 1149134.5.2672_12.peg. Rhea 22195; KEGG R04560; MetaNetX MNXR95639.
- H2O + IMP <-> 5-Formamido-1-(5-phospho-D-ribosyl)imidazole-4-carboxamide in the cytoplasm. IMP Cyclohydrolase (EC 2.1.2.3, 3.5.4.10), encoded by 1149134.5.2672_12.peg. Rhea 18448; KEGG R01127; MetaNetX MNXR100783.
- L-glutamine + H2O + 5-Phospho-alpha-D-ribose 1-diphosphate -> L-glutamate + Diphosphate + 5-Phospho-beta-D-ribosylamine in the cytoplasm. Glutamine Phosphoribosyldiphosphate Amidotransferase (EC 2.4.2.14), encoded by 1149134.5.4535.peg. Rhea 14908; KEGG R01072; MetaNetX MNXR100287.
- ATP + Glycine + 5-Phospho-beta-D-ribosylamine -> ADP + N1-(5-Phospho-D-ribosyl)glycinamide + H+ + phosphate in the cytoplasm. phosphoribosylglycinamide synthetase (EC 6.3.4.13), encoded by 1149134.5.4505.peg. MetaNetX MNXR69784.
- 10-Formyltetrahydrofolate + N1-(5-Phospho-D-ribosyl)glycinamide -> N2-Formyl-N1-(5-phospho-D-ribosyl)glycinamide + H+ + 5,6,7,8-Tetrahydrofolate in the cytoplasm. phosphoribosylglycinamide formyltransferase, irreversible (EC 2.1.2.2), encoded by 1149134.5.1572_3.peg or 1149134.5.2673_3.peg or 1149134.5.3581_4.peg or 1149134.5.4626_4.peg. MetaNetX MNXR2551.
- ATP + N2-Formyl-N1-(5-phospho-D-ribosyl)glycinamide + L-glutamine + H2O -> ADP + 2-(Formamido)-N1-(5-phospho-D-ribosyl)acetamidine + L-glutamate + H+ + phosphate in the cytoplasm. Phosphoribosylformylglycinamidine Synthase (EC 6.3.5.3), encoded by 1149134.5.4520_7.peg or 1149134.5.4521_6.peg or 1149134.5.4529_5.peg. MetaNetX MNXR103165.
- ATP + 2-(Formamido)-N1-(5-phospho-D-ribosyl)acetamidine -> ADP + 5-amino-1-(5-phospho-D-ribosyl)imidazole + 2 H+ + phosphate in the cytoplasm. phosphoribosylaminoimidazole synthase (EC 6.3.3.1), encoded by 1149134.5.4551_8.peg. MetaNetX MNXR103157.
- 5-amino-1-(5-phospho-D-ribosyl)imidazole + ATP + Bicarbonate -> 5-amino-1-(5-phospho-D-ribosyl)imidazole-4-carboxylate + ADP + H+ + phosphate in the cytoplasm. Phosphoribosylaminoimidazole carboxylase (EC 4.1.1.21), encoded by 1149134.5.1238_9.peg or 1149134.5.1239_22.peg. MetaNetX MNXR79878.
- 5-amino-1-(5-phospho-D-ribosyl)imidazole-4-carboxylate + L-aspartate + ATP -> (S)-2-[5-Amino-1-(5-phospho-D-ribosyl)imidazole-4-carboxamido]succinate + ADP + H+ + phosphate in the cytoplasm. phosphoribosylaminoimidazolesuccinocarboxamide synthase (EC 6.3.2.6), encoded by 1149134.5.4512_10.peg. MetaNetX MNXR103158.
- ATP + Formate + N1-(5-Phospho-D-ribosyl)glycinamide -> ADP + N2-Formyl-N1-(5-phospho-D-ribosyl)glycinamide + H+ + phosphate in the cytoplasm. GAR transformylase-T (EC 2.1.2.-), encoded by OUW_RS06835 or OUW_RS01765. MetaNetX MNXR2552.